1196160.3 (emmamglass/PATHGENN): Riboflavin metabolism
Organism: Listeria monocytogenes serotype 4b str. 81-0592
6 reactions and 19 genes.
The model file names no subsystems; reactions are grouped by the subsystem or pathway that their identifiers have in BiGG, VMH, KEGG or MetaCyc, so a group may be only a fragment of its pathway.
Identifiers like bgy:BGLY_4233 are KEGG genes, often of other species, which seem to stand in for this genome's matching genes.

- 5-Amino-6--5-phosphoribitylaminouracil + H2O → 4--1-D-Ribitylamino-5-aminouracil + Phosphate in the cytosol. 5-amino-6-(5-phosphoribitylamino)uracil phosphatase (EC 3.1.3.-, 3.1.3.104), encoded by bgy:BGLY_4233 or skl:C7J89_03350 or lmf:LMOf2365_2296 or bpum:BW16_17355 or grc:GI584_04665 or lwi:UE46_13410 or bami:KSO_014280 or vhl:BME96_13595 or bha:BH0497 or nge:Natgr_0733 or scoh:BZ166_00935 or scla:SCLARK_00849 or bht:DIC78_04025 or erm:EYR00_04730.
- 3 H2O + GTP → 2,5-Diamino-6-(5'-phosphoribosylamino)-4-pyrimidineone + PPi + Formate + 3 H+ in the cytosol. GTP 7,8-8,9-dihydrolase (diphosphate-forming) (EC 3.5.4.25), encoded by arn:CGK93_10245 or pdj:D0907_20410.
- D-Ribulose5-phosphate → 3-4-dihydroxy-2-butanone4-phosphate + Formate + H+ in the cytosol. 3,4-Dihydroxy-2-butanone 4-phosphate synthase (EC 4.1.99.12), encoded by pdj:D0907_20410.
- FMN + H2O → Riboflavin + Phosphate + H+ in the cytosol. Fmn Hydrolase (EC 3.1.3.-, 3.1.3.102, 3.1.3.2), encoded by skl:C7J89_03350 or nge:Natgr_0733 or erm:EYR00_04730.
- ATP + Riboflavin ⇌ ADP + FMN in the cytosol. ATP:riboflavin 5'-phosphotransferase (EC 2.7.1.26), encoded by hmn:HM131_20330 or sbr:SY1_23010 or lmf:LMOf2365_1346.
- ATP + FMN → FAD + PPi in the cytosol. ATP:FMN adenylyltransferase (EC 2.7.7.2), encoded by hmn:HM131_20330 or sbr:SY1_23010 or lmf:LMOf2365_1346.